FuL1_transposed_filled_constrained (YahyaFarooqi/AntiGEM): genome-scale metabolic model of Bacillus subtilis subsp. subtilis str. 168
File FuL1_transposed_filled_constrained.xml in the GitHub repository YahyaFarooqi/AntiGEM.

The model has 354 reactions, 359 metabolites and 349 genes. Metabolites by compartment: cytosol 338, extracellular space 21.
The model file names no subsystems; reactions are grouped by the subsystem or pathway that their identifiers have in BiGG, VMH, KEGG or MetaCyc, so a group may be only a fragment of its pathway.

Subsystems (reactions, genes):
- Nucleotide Salvage Pathway: 30, 21
- Lipids: 28, 21
- Cofactor and Prosthetic Group Biosynthesis: 24, 24
- Membrane Lipid Metabolism: 17, 10
- Purine and Pyrimidine Biosynthesis: 17, 16
- Cell Envelope Biosynthesis: 17, 18
- Exchange and demand reactions: 16, 0
- Valine, leucine, and isoleucine metabolism: 14, 13
- Transport: 12, 19
- Tyrosine, Tryptophan, and Phenylalanine Metabolism: 12, 13
- Arginine and proline metabolism: 11, 16
- Amino acids and related molecules: 11, 12
- Glycolysis / Gluconeogenesis: 10, 14
- Threonine and Lysine Metabolism: 9, 11
- Cell wall: 9, 13
- Folate Metabolism: 8, 10
- Transport, extracellular: 8, 4
- Citric Acid Cycle: 7, 12
- Methionine Metabolism: 7, 6
- Pentose phosphate pathway: 7, 5
- Fatty acid synthesis: 7, 9
- Histidine metabolism: 6, 6
- Fatty Acid Degradation: 5, 9
- Alternate Carbon Metabolism: 5, 4
- Alanine and Aspartate Metabolism: 4, 6
- Glycine and Serine Metabolism: 4, 4
- Nucleotides and nucleic acids: 4, 6
- Membrane bioenergetics: 3, 10
- Valine, leucine and isoleucine degradation: 3, 4
- Pyruvate metabolism: 2, 2
- Coenzymes and prosthetic groups: 2, 2
- Biomass and maintenance functions: 2, 0
- Oxidative Phosphorylation: 2, 12
- Nucleotide Metabolism: 2, 2
- Terpenoid backbone biosynthesis: 2, 0
- Teichoic acid biosynthesis: 2, 3
- Glutamate metabolism: 2, 3
- Glyoxylate and dicarboxylate metabolism: 2, 4
- Anaplerotic Reactions: 2, 2
- Ubiquinone and other terpenoid-quinone biosynthesis: 1, 1
- Methane metabolism: 1, 4
- Fructose and mannose metabolism: 1, 2
- Carbohydrate Metabolism: 1, 1
- Sulfur metabolism: 1, 1
- Alternate Carbon, Butanediol Metabolism: 1, 7
- Purine metabolism (De novo): 1, 2
- Glycerolipid metabolism: 1, 2
- ROS Detoxification: 1, 3
- Cholesterol metabolism: 1, 0
- Purine metabolism: 1, 1
- Folate biosynthesis: 1, 1
- Butanoate metabolism: 1, 0
- Glycerophospholipid metabolism: 1, 1
- Pyrimidine metabolism: 1, 1
- Nucleotides: 1, 1
- Carbohydrates and related molecules: 1, 3
- Phosphate and sulfur: 1, 2
- Aminosugars metabolism: 1, 2

Biomass reaction B subtilis biomass  demand: 0.000367 10-Formyltetrahydrofolate + 0.266902 L-Alanine + 0.00467 AMP + 0.193021 L-Arginine + 0.147987 L-Asparagine + 0.148014 L-Aspartate + 105.053 ATP + 0.003205 Calcium + 5e-06 Cardiolipin B subtilis + 0.000251 CDP + 0.001042 CMP + 0.038902 CTP + 0.05699 L-Cysteine + 0.00011 Diglucosyl 1 2 diacylglycerol + 0.022982 DATP + 0.01738 DCTP + 0.017398 DGTP + 0.022899 DTTP + 0.00345 Iron (Fe3+) + 0.00018 GDP + 0.260335 L-Glutamine + 0.260378 L-Glutamate + 0.408288 Glycine + 0.000503 GMP + 0.003624 Glycerol teichoic acid n45 unlinked unsubstituted + 0.002347 Glycerol teichoic acid n45 unlinked D ala substituted + 0.001819 Glycerol teichoic acid n45 unlinked glucose substituted + 0.062667 GTP + 105 H2O + 0.081739 L-Histidine + 0.269905 L-Isoleucine + 0.706312 Potassium + 0.346445 L-Leucine + 7e-06 Lipoteichoic acid n24 linked glucose substituted + 6e-06 Lipoteichoic acid n24 linked N acetyl D glucosamine + 1.8e-05 Lipoteichoic acid n24 linked D alanine substituted + 1.5e-05 Lipoteichoic acid n24 linked unsubstituted + 0.323093 L-Lysine + 2.2e-05 Lysylphophatidylglycerol + 8.6e-05 Monoglucosyl 1 2 diacylglycerol + 0.113326 L-Methionine + 0.101714 Magnesium + 0.000266 Menaquinol 7 + 0.016164 Nicotinamide adenine dinucleotide + 0.000934 Nicotinamide adenine dinucleotide phosphate + 0.000216 Nicotinamide adenine dinucleotide phosphate - reduced + 0.101817 Peptidoglycan subunit of Bacillus subtilis + 0.000176 Phosphatidylglycerol B subtils + 0.175939 L-Phenylalanine + 0.000918 Diphosphate + 0.160642 L-Proline + 0.00056 Phosphatidylethanolamine B subtilis + 0.216213 L-Serine + 6.6e-05 Triglucosyl 1 2 diacylglycerol + 0.003112 Minor teichoic acid acetylgalactosamine glucose phosphate n30 + 0.186317 L-Threonine + 0.054336 L-Tryptophan + 0.110824 L-Tyrosine + 0.041501 UTP + 0.306734 L-Valine => 104.997 ADP + 105 H+ + 104.986 Phosphate